Organism: Homo sapiens
Category: Metabolite Pathway / Metabolic

Description:
A triglyceride (TG, triacylglycerol, TAG, or triacylglyceride) is an ester derived from glycerol and three fatty acids. Triglycerides are the main constituents of body fat in humans and other animals, as well as vegetable fat. They are also present in the blood to enable the bidirectional transference of adipose fat and blood glucose from the liver, and are a major component of human skin oils. (Wikipedia) De novo biosynthesis of triglycerides is also known as the phosphatidic acid pathway, and it is mainly associated with the liver and adipose tissue. All membrane-localized enzymes are coloured dark green in the image. First, dihydroxyacetone phosphate (or glycerone phosphate) from glycolysis is used by the cytosolic enzyme glycerol-3-phosphate dehydrogenase [NAD(+)] to synthesize sn-glycerol 3-phosphate. Second, the mitochondrial outer membrane enzyme glycerol-3-phosphate acyltransferase esterifies an acyl-group to the sn-1 position of sn-glycerol 3-phosphate to form 1-acyl-sn-glycerol 3-phosphate (lysophosphatidic acid or LPA). The next three steps are localized to the endoplasmic reticulum membrane. The enzyme 1-acyl-sn-glycerol-3-phosphate acyltransferase converts LPA into phosphatidic acid (1,2-diacyl-sn-glycerol 3-phosphate) by esterifying an acyl-group to the sn-2 position of the glycerol backbone. Next, magnesium-dependent phosphatidate phosphatase catalyzes the conversion of phosphatidic acid into diacylglycerol. Last, the enzyme diacylglycerol O-acyltransferase synthesizes triacylglycerol from diacylglycerol and a fatty acyl-CoA.

Reactions and transport:
1. NADH + Dihydroxyacetone phosphate + Hydrogen Ion => NAD + Glycerol 3-phosphate; catalysed by Glycerol-3-phosphate dehydrogenase [NAD(+)], cytoplasmic (GPD1)
2. Docosanoyl-CoA + Glycerol 3-phosphate => Coenzyme A + LPA(22:0/0:0); catalysed by Glycerol-3-phosphate acyltransferase 1, mitochondrial (GPAM)
3. Osbondoyl-CoA + LPA(22:0/0:0) => Coenzyme A + PA(22:0/22:5(4Z,7Z,10Z,13Z,16Z)); catalysed by 1-acyl-sn-glycerol-3-phosphate acyltransferase alpha (AGPAT1)
4. Water + PA(22:0/22:5(4Z,7Z,10Z,13Z,16Z)) => DG(22:0/22:5(4Z,7Z,10Z,13Z,16Z)/0:0) + Phosphate; catalysed by Phosphatidate phosphatase LPIN1 (LPIN1)
5. DG(22:0/22:5(4Z,7Z,10Z,13Z,16Z)/0:0) + alpha-Linolenoyl-CoA => Coenzyme A + TG(22:0/22:5(4Z,7Z,10Z,13Z,16Z)/18:3(9Z,12Z,15Z)); catalysed by Diacylglycerol O-acyltransferase 1 (DGAT1)

Linked pathways:
Glycolysis via Dihydroxyacetone phosphate

Proteins:
Glycerol-3-phosphate acyltransferase 1, mitochondrial (GPAM, Q9HCL2); Glycerol-3-phosphate dehydrogenase [NAD(+)], cytoplasmic (GPD1, P21695); 1-acyl-sn-glycerol-3-phosphate acyltransferase alpha (AGPAT1, Q99943); Diacylglycerol O-acyltransferase 1 (DGAT1, O75907); Phosphatidate phosphatase LPIN1 (LPIN1, Q14693)

Metabolites:
Coenzyme A; DG(22:0/22:5(4Z,7Z,10Z,13Z,16Z)/0:0); Dihydroxyacetone phosphate; Docosanoyl-CoA; Glycerol 3-phosphate; Hydrogen Ion; LPA(22:0/0:0); NAD; NADH; Osbondoyl-CoA; PA(22:0/22:5(4Z,7Z,10Z,13Z,16Z)); Phosphate; TG(22:0/22:5(4Z,7Z,10Z,13Z,16Z)/18:3(9Z,12Z,15Z)); Water; alpha-Linolenoyl-CoA

References:
PMID 18238778, PMID 21873652, PMID 16214399, PMID 8944226, PMID 24549054, PMID 7772607, PMID 14702039, PMID 17974005

Pathway: De Novo Triacylglycerol Biosynthesis TG(22:0/22:5(4Z,7Z,10Z,13Z,16Z)/18:3(9Z,12Z,15Z)) (SMP0019934, PW020809)